Metabolic pathways - Yersinia pseudotuberculosis PA3606 (part 1 of 9)
KEGG pathway ypf01100
Organism: Yersinia pseudotuberculosis PA3606 (Prokaryotes > Bacteria > Enterobacteria > Yersinia)
Genes are placed on KEGG's reference pathway by orthology. The organism may not use every step.
Class: Pathway map

Fatty acid biosynthesis, elongation (module M00083, complete in this genome):
Step 1: Acetyl-[acyl-carrier protein] + Malonyl-[acyl-carrier protein] <=> Acetoacetyl-[acp]. Acetyl-[acyl-carrier protein] + Malonyl-[acyl-carrier protein] <=> Acetoacetyl-[acp] + CO2 + Acyl-carrier protein (R04355, EC 2.3.1.179, 2.3.1.41). Catalysed by 3-oxoacyl-[acyl-carrier-protein] synthase I: fabB (BZ19_1986), BZ19_909; 3-oxoacyl-[acyl-carrier-protein] synthase II: fabF (BZ19_1830), fabF (BZ19_857).
Step 2: Acetoacetyl-[acp] <=> (3R)-3-Hydroxybutanoyl-[acyl-carrier protein]. (3R)-3-Hydroxybutanoyl-[acyl-carrier protein] + NADP+ <=> Acetoacetyl-[acp] + NADPH + H+ (R04533, EC 1.1.1.100). Catalysed by 3-oxoacyl-[acyl-carrier protein] reductase: fabG (BZ19_1832), BZ19_910.
Step 3: (3R)-3-Hydroxybutanoyl-[acyl-carrier protein] <=> But-2-enoyl-[acyl-carrier protein]. (3R)-3-Hydroxybutanoyl-[acyl-carrier protein] <=> But-2-enoyl-[acyl-carrier protein] + H2O (R04428, EC 4.2.1.59). Catalysed by 3-hydroxyacyl-[acyl-carrier protein] dehydratase / trans-2-decenoyl-[acyl-carrier protein] isomerase: fabA (BZ19_859); 3-hydroxyacyl-[acyl-carrier-protein] dehydratase: fabZ (BZ19_2370), BZ19_908.
Step 4: But-2-enoyl-[acyl-carrier protein] <=> Butyryl-[acp]. Butyryl-[acp] + NAD+ <=> But-2-enoyl-[acyl-carrier protein] + NADH + H+ (R04429, EC 1.3.1.9). Catalysed by enoyl-[acyl-carrier protein] reductase / trans-2-enoyl-CoA reductase (NAD+): BZ19_3421.
Step 5: Butyryl-[acp] + Malonyl-[acyl-carrier protein] <=> 3-Oxohexanoyl-[acp]. Butyryl-[acp] + Malonyl-[acyl-carrier protein] <=> 3-Oxohexanoyl-[acp] + CO2 + Acyl-carrier protein (R04952, EC 2.3.1.179, 2.3.1.41). Catalysed by 3-oxoacyl-[acyl-carrier-protein] synthase I: fabB, BZ19_909; 3-oxoacyl-[acyl-carrier-protein] synthase II: fabF.
Step 6: 3-Oxohexanoyl-[acp] <=> (3R)-3-Hydroxyhexanoyl-[acyl-carrier protein]. (3R)-3-Hydroxyhexanoyl-[acyl-carrier protein] + NADP+ <=> 3-Oxohexanoyl-[acp] + NADPH + H+ (R04953, EC 1.1.1.100). Catalysed by 3-oxoacyl-[acyl-carrier protein] reductase: fabG, BZ19_910.
Step 7: (3R)-3-Hydroxyhexanoyl-[acyl-carrier protein] <=> trans-Hex-2-enoyl-[acp]. (3R)-3-Hydroxyhexanoyl-[acyl-carrier protein] <=> trans-Hex-2-enoyl-[acp] + H2O (R04954, EC 4.2.1.59). Catalysed by 3-hydroxyacyl-[acyl-carrier protein] dehydratase / trans-2-decenoyl-[acyl-carrier protein] isomerase: fabA; 3-hydroxyacyl-[acyl-carrier-protein] dehydratase: fabZ, BZ19_908.
Step 8: trans-Hex-2-enoyl-[acp] <=> Hexanoyl-[acp]. Hexanoyl-[acp] + NAD+ <=> trans-Hex-2-enoyl-[acp] + NADH + H+ (R04955, EC 1.3.1.9). Catalysed by enoyl-[acyl-carrier protein] reductase / trans-2-enoyl-CoA reductase (NAD+): BZ19_3421.
Step 9: Hexanoyl-[acp] + Malonyl-[acyl-carrier protein] <=> 3-Oxooctanoyl-[acp]. Hexanoyl-[acp] + Malonyl-[acyl-carrier protein] <=> 3-Oxooctanoyl-[acp] + CO2 + Acyl-carrier protein (R04957, EC 2.3.1.179, 2.3.1.41). Catalysed by 3-oxoacyl-[acyl-carrier-protein] synthase I: fabB, BZ19_909; 3-oxoacyl-[acyl-carrier-protein] synthase II: fabF.
Step 10: 3-Oxooctanoyl-[acp] <=> (3R)-3-Hydroxyoctanoyl-[acyl-carrier protein]. (3R)-3-Hydroxyoctanoyl-[acyl-carrier protein] + NADP+ <=> 3-Oxooctanoyl-[acp] + NADPH + H+ (R04536, EC 1.1.1.100). Catalysed by 3-oxoacyl-[acyl-carrier protein] reductase: fabG, BZ19_910.
Step 11: (3R)-3-Hydroxyoctanoyl-[acyl-carrier protein] <=> trans-Oct-2-enoyl-[acp]. (3R)-3-Hydroxyoctanoyl-[acyl-carrier protein] <=> trans-Oct-2-enoyl-[acp] + H2O (R04537, EC 4.2.1.59). Catalysed by 3-hydroxyacyl-[acyl-carrier protein] dehydratase / trans-2-decenoyl-[acyl-carrier protein] isomerase: fabA; 3-hydroxyacyl-[acyl-carrier-protein] dehydratase: fabZ, BZ19_908.
Step 12: trans-Oct-2-enoyl-[acp] <=> Octanoyl-[acp]. Octanoyl-[acp] + NAD+ <=> trans-Oct-2-enoyl-[acp] + NADH + H+ (R04958, EC 1.3.1.9). Catalysed by enoyl-[acyl-carrier protein] reductase / trans-2-enoyl-CoA reductase (NAD+): BZ19_3421.
Step 13: Octanoyl-[acp] + Malonyl-[acyl-carrier protein] <=> 3-Oxodecanoyl-[acp]. Octanoyl-[acp] + Malonyl-[acyl-carrier protein] <=> 3-Oxodecanoyl-[acp] + CO2 + Acyl-carrier protein (R04960, EC 2.3.1.179, 2.3.1.41). Catalysed by 3-oxoacyl-[acyl-carrier-protein] synthase I: fabB, BZ19_909; 3-oxoacyl-[acyl-carrier-protein] synthase II: fabF.
Step 14: 3-Oxodecanoyl-[acp] <=> (3R)-3-Hydroxydecanoyl-[acyl-carrier protein]. (3R)-3-Hydroxydecanoyl-[acyl-carrier protein] + NADP+ <=> 3-Oxodecanoyl-[acp] + NADPH (R04534, EC 1.1.1.100). Catalysed by 3-oxoacyl-[acyl-carrier protein] reductase: fabG, BZ19_910.
Step 15: (3R)-3-Hydroxydecanoyl-[acyl-carrier protein] <=> trans-Dec-2-enoyl-[acp]. (3R)-3-Hydroxydecanoyl-[acyl-carrier protein] <=> trans-Dec-2-enoyl-[acp] + H2O (R04535, EC 4.2.1.59). Catalysed by 3-hydroxyacyl-[acyl-carrier protein] dehydratase / trans-2-decenoyl-[acyl-carrier protein] isomerase: fabA; 3-hydroxyacyl-[acyl-carrier-protein] dehydratase: fabZ, BZ19_908.
Step 16: trans-Dec-2-enoyl-[acp] <=> Decanoyl-[acp]. Decanoyl-[acp] + NAD+ <=> trans-Dec-2-enoyl-[acp] + NADH + H+ (R04961, EC 1.3.1.9). Catalysed by enoyl-[acyl-carrier protein] reductase / trans-2-enoyl-CoA reductase (NAD+): BZ19_3421.
Step 17: Decanoyl-[acp] + Malonyl-[acyl-carrier protein] <=> 3-Oxododecanoyl-[acp]. Decanoyl-[acp] + Malonyl-[acyl-carrier protein] <=> 3-Oxododecanoyl-[acp] + CO2 + Acyl-carrier protein (R04963, EC 2.3.1.179, 2.3.1.41). Catalysed by 3-oxoacyl-[acyl-carrier-protein] synthase I: fabB, BZ19_909; 3-oxoacyl-[acyl-carrier-protein] synthase II: fabF.
Step 18: 3-Oxododecanoyl-[acp] <=> (3R)-3-Hydroxydodecanoyl-[acyl-carrier protein]. (3R)-3-Hydroxydodecanoyl-[acyl-carrier protein] + NADP+ <=> 3-Oxododecanoyl-[acp] + NADPH + H+ (R04964, EC 1.1.1.100). Catalysed by 3-oxoacyl-[acyl-carrier protein] reductase: fabG, BZ19_910.
Step 19: (3R)-3-Hydroxydodecanoyl-[acyl-carrier protein] <=> trans-Dodec-2-enoyl-[acp]. (3R)-3-Hydroxydodecanoyl-[acyl-carrier protein] <=> trans-Dodec-2-enoyl-[acp] + H2O (R04965, EC 4.2.1.59). Catalysed by 3-hydroxyacyl-[acyl-carrier protein] dehydratase / trans-2-decenoyl-[acyl-carrier protein] isomerase: fabA; 3-hydroxyacyl-[acyl-carrier-protein] dehydratase: fabZ, BZ19_908.
Step 20: trans-Dodec-2-enoyl-[acp] <=> Dodecanoyl-[acyl-carrier protein]. Dodecanoyl-[acyl-carrier protein] + NAD+ <=> trans-Dodec-2-enoyl-[acp] + NADH + H+ (R04724, EC 1.3.1.9). Catalysed by enoyl-[acyl-carrier protein] reductase / trans-2-enoyl-CoA reductase (NAD+): BZ19_3421.
Step 21: Dodecanoyl-[acyl-carrier protein] + Malonyl-[acyl-carrier protein] <=> 3-Oxotetradecanoyl-[acp]. Dodecanoyl-[acyl-carrier protein] + Malonyl-[acyl-carrier protein] <=> 3-Oxotetradecanoyl-[acp] + CO2 + Acyl-carrier protein (R04726, EC 2.3.1.179, 2.3.1.41). Catalysed by 3-oxoacyl-[acyl-carrier-protein] synthase I: fabB, BZ19_909; 3-oxoacyl-[acyl-carrier-protein] synthase II: fabF.
Step 22: 3-Oxotetradecanoyl-[acp] <=> (3R)-3-Hydroxytetradecanoyl-[acyl-carrier protein]. (3R)-3-Hydroxytetradecanoyl-[acyl-carrier protein] + NADP+ <=> 3-Oxotetradecanoyl-[acp] + NADPH + H+ (R04566, EC 1.1.1.100). Catalysed by 3-oxoacyl-[acyl-carrier protein] reductase: fabG, BZ19_910.
Step 23: (3R)-3-Hydroxytetradecanoyl-[acyl-carrier protein] <=> trans-Tetradec-2-enoyl-[acp]. (3R)-3-Hydroxytetradecanoyl-[acyl-carrier protein] <=> trans-Tetradec-2-enoyl-[acp] + H2O (R04568, EC 4.2.1.59). Catalysed by 3-hydroxyacyl-[acyl-carrier protein] dehydratase / trans-2-decenoyl-[acyl-carrier protein] isomerase: fabA; 3-hydroxyacyl-[acyl-carrier-protein] dehydratase: fabZ, BZ19_908.
Step 24: trans-Tetradec-2-enoyl-[acp] <=> Tetradecanoyl-[acp]. Tetradecanoyl-[acp] + NAD+ <=> trans-Tetradec-2-enoyl-[acp] + NADH + H+ (R04966, EC 1.3.1.9). Catalysed by enoyl-[acyl-carrier protein] reductase / trans-2-enoyl-CoA reductase (NAD+): BZ19_3421.
Step 25: Tetradecanoyl-[acp] + Malonyl-[acyl-carrier protein] <=> 3-Oxohexadecanoyl-[acp]. Tetradecanoyl-[acp] + Malonyl-[acyl-carrier protein] <=> 3-Oxohexadecanoyl-[acp] + CO2 + Acyl-carrier protein (R04968, EC 2.3.1.179, 2.3.1.41). Catalysed by 3-oxoacyl-[acyl-carrier-protein] synthase I: fabB, BZ19_909; 3-oxoacyl-[acyl-carrier-protein] synthase II: fabF.
Step 26: 3-Oxohexadecanoyl-[acp] <=> (3R)-3-Hydroxypalmitoyl-[acyl-carrier protein]. (3R)-3-Hydroxypalmitoyl-[acyl-carrier protein] + NADP+ <=> 3-Oxohexadecanoyl-[acp] + NADPH + H+ (R04543, EC 1.1.1.100). Catalysed by 3-oxoacyl-[acyl-carrier protein] reductase: fabG, BZ19_910.
Step 27: (3R)-3-Hydroxypalmitoyl-[acyl-carrier protein] <=> trans-Hexadec-2-enoyl-[acp]. (3R)-3-Hydroxypalmitoyl-[acyl-carrier protein] <=> trans-Hexadec-2-enoyl-[acp] + H2O (R04544, EC 4.2.1.59). Catalysed by 3-hydroxyacyl-[acyl-carrier protein] dehydratase / trans-2-decenoyl-[acyl-carrier protein] isomerase: fabA; 3-hydroxyacyl-[acyl-carrier-protein] dehydratase: fabZ, BZ19_908.
Step 28: trans-Hexadec-2-enoyl-[acp] <=> Hexadecanoyl-[acp]. Hexadecanoyl-[acp] + NAD+ <=> trans-Hexadec-2-enoyl-[acp] + NADH + H+ (R04969, EC 1.3.1.9). Catalysed by enoyl-[acyl-carrier protein] reductase / trans-2-enoyl-CoA reductase (NAD+): BZ19_3421.

beta-Oxidation (module M00087, complete in this genome):
Step 1: Palmitoyl-CoA <=> trans-Hexadec-2-enoyl-CoA. Palmitoyl-CoA + FAD <=> trans-Hexadec-2-enoyl-CoA + FADH2 (R01279, EC 1.3.99.-). Catalysed by acyl-CoA dehydrogenase: BZ19_241.
Step 2: trans-Hexadec-2-enoyl-CoA <=> (S)-3-Hydroxyhexadecanoyl-CoA. (S)-3-Hydroxyhexadecanoyl-CoA <=> trans-Hexadec-2-enoyl-CoA + H2O (R04738, EC 4.2.1.17). Catalysed by 3-hydroxyacyl-CoA dehydrogenase / enoyl-CoA hydratase / 3-hydroxybutyryl-CoA epimerase: fadJ (BZ19_1996); 3-hydroxyacyl-CoA dehydrogenase / enoyl-CoA hydratase / 3-hydroxybutyryl-CoA epimerase / enoyl-CoA isomerase: fadB (BZ19_3727).
Step 3: (S)-3-Hydroxyhexadecanoyl-CoA <=> 3-Oxopalmitoyl-CoA. (S)-3-Hydroxyhexadecanoyl-CoA + NAD+ <=> 3-Oxopalmitoyl-CoA + NADH + H+ (R04737, EC 1.1.1.35). Catalysed by 3-hydroxyacyl-CoA dehydrogenase / enoyl-CoA hydratase / 3-hydroxybutyryl-CoA epimerase: fadJ; 3-hydroxyacyl-CoA dehydrogenase / enoyl-CoA hydratase / 3-hydroxybutyryl-CoA epimerase / enoyl-CoA isomerase: fadB.
Step 4: 3-Oxopalmitoyl-CoA <=> Tetradecanoyl-CoA + Acetyl-CoA. Tetradecanoyl-CoA + Acetyl-CoA <=> CoA + 3-Oxopalmitoyl-CoA (R03991, EC 2.3.1.16). Catalysed by acetyl-CoA acyltransferase: fadI (BZ19_1997), fadA (BZ19_3726).
Step 5: Tetradecanoyl-CoA <=> trans-Tetradec-2-enoyl-CoA. Tetradecanoyl-CoA + FAD <=> trans-Tetradec-2-enoyl-CoA + FADH2 (R03990, EC 1.3.99.-). Catalysed by acyl-CoA dehydrogenase: BZ19_241.
Step 6: trans-Tetradec-2-enoyl-CoA <=> (S)-3-Hydroxytetradecanoyl-CoA. (S)-3-Hydroxytetradecanoyl-CoA <=> trans-Tetradec-2-enoyl-CoA + H2O (R04740, EC 4.2.1.17). Catalysed by 3-hydroxyacyl-CoA dehydrogenase / enoyl-CoA hydratase / 3-hydroxybutyryl-CoA epimerase: fadJ; 3-hydroxyacyl-CoA dehydrogenase / enoyl-CoA hydratase / 3-hydroxybutyryl-CoA epimerase / enoyl-CoA isomerase: fadB.
Step 7: (S)-3-Hydroxytetradecanoyl-CoA <=> 3-Oxotetradecanoyl-CoA. (S)-3-Hydroxytetradecanoyl-CoA + NAD+ <=> 3-Oxotetradecanoyl-CoA + NADH (R04739, EC 1.1.1.35). Catalysed by 3-hydroxyacyl-CoA dehydrogenase / enoyl-CoA hydratase / 3-hydroxybutyryl-CoA epimerase: fadJ; 3-hydroxyacyl-CoA dehydrogenase / enoyl-CoA hydratase / 3-hydroxybutyryl-CoA epimerase / enoyl-CoA isomerase: fadB.
Step 8: 3-Oxotetradecanoyl-CoA <=> Lauroyl-CoA + Acetyl-CoA. Lauroyl-CoA + Acetyl-CoA <=> CoA + 3-Oxotetradecanoyl-CoA (R03858, EC 2.3.1.16). Catalysed by acetyl-CoA acyltransferase: fadI, fadA.
Step 9: Lauroyl-CoA <=> 2-trans-Dodecenoyl-CoA. Lauroyl-CoA + FAD <=> 2-trans-Dodecenoyl-CoA + FADH2 (R03857, EC 1.3.99.-). Catalysed by acyl-CoA dehydrogenase: BZ19_241.
Step 10: 2-trans-Dodecenoyl-CoA <=> (S)-3-Hydroxydodecanoyl-CoA. (S)-3-Hydroxydodecanoyl-CoA <=> 2-trans-Dodecenoyl-CoA + H2O (R04170, EC 4.2.1.17). Catalysed by 3-hydroxyacyl-CoA dehydrogenase / enoyl-CoA hydratase / 3-hydroxybutyryl-CoA epimerase: fadJ; 3-hydroxyacyl-CoA dehydrogenase / enoyl-CoA hydratase / 3-hydroxybutyryl-CoA epimerase / enoyl-CoA isomerase: fadB.
Step 11: (S)-3-Hydroxydodecanoyl-CoA <=> 3-Oxododecanoyl-CoA. (S)-3-Hydroxydodecanoyl-CoA + NAD+ <=> 3-Oxododecanoyl-CoA + NADH + H+ (R04741, EC 1.1.1.35). Catalysed by 3-hydroxyacyl-CoA dehydrogenase / enoyl-CoA hydratase / 3-hydroxybutyryl-CoA epimerase: fadJ; 3-hydroxyacyl-CoA dehydrogenase / enoyl-CoA hydratase / 3-hydroxybutyryl-CoA epimerase / enoyl-CoA isomerase: fadB.
Step 12: 3-Oxododecanoyl-CoA <=> Decanoyl-CoA + Acetyl-CoA. Decanoyl-CoA + Acetyl-CoA <=> CoA + 3-Oxododecanoyl-CoA (R04742, EC 2.3.1.16). Catalysed by acetyl-CoA acyltransferase: fadI, fadA.
Step 13: Decanoyl-CoA <=> trans-Dec-2-enoyl-CoA. Decanoyl-CoA + FAD <=> trans-Dec-2-enoyl-CoA + FADH2 (R04754, EC 1.3.99.-). Catalysed by acyl-CoA dehydrogenase: BZ19_241.
Step 14: trans-Dec-2-enoyl-CoA <=> (S)-Hydroxydecanoyl-CoA. (S)-Hydroxydecanoyl-CoA <=> trans-Dec-2-enoyl-CoA + H2O (R04744, EC 4.2.1.17). Catalysed by 3-hydroxyacyl-CoA dehydrogenase / enoyl-CoA hydratase / 3-hydroxybutyryl-CoA epimerase: fadJ; 3-hydroxyacyl-CoA dehydrogenase / enoyl-CoA hydratase / 3-hydroxybutyryl-CoA epimerase / enoyl-CoA isomerase: fadB.
Step 15: (S)-Hydroxydecanoyl-CoA <=> 3-Oxodecanoyl-CoA. Reaction R04743. No gene is listed for this step.
Step 16: 3-Oxodecanoyl-CoA <=> Octanoyl-CoA + Acetyl-CoA. Octanoyl-CoA + Acetyl-CoA <=> CoA + 3-Oxodecanoyl-CoA (R03778, EC 2.3.1.16). Catalysed by acetyl-CoA acyltransferase: fadI, fadA.
Step 17: Octanoyl-CoA <=> trans-Oct-2-enoyl-CoA. Octanoyl-CoA + FAD <=> trans-Oct-2-enoyl-CoA + FADH2 (R03777, EC 1.3.99.-). Catalysed by acyl-CoA dehydrogenase: BZ19_241.
Step 18: trans-Oct-2-enoyl-CoA <=> (S)-3-Hydroxyoctanoyl-CoA. (S)-3-Hydroxyoctanoyl-CoA <=> trans-Oct-2-enoyl-CoA + H2O (R04746, EC 4.2.1.17). Catalysed by 3-hydroxyacyl-CoA dehydrogenase / enoyl-CoA hydratase / 3-hydroxybutyryl-CoA epimerase: fadJ; 3-hydroxyacyl-CoA dehydrogenase / enoyl-CoA hydratase / 3-hydroxybutyryl-CoA epimerase / enoyl-CoA isomerase: fadB.
Step 19: (S)-3-Hydroxyoctanoyl-CoA <=> 3-Oxooctanoyl-CoA. (S)-3-Hydroxyoctanoyl-CoA + NAD+ <=> 3-Oxooctanoyl-CoA + NADH + H+ (R04745, EC 1.1.1.35). Catalysed by 3-hydroxyacyl-CoA dehydrogenase / enoyl-CoA hydratase / 3-hydroxybutyryl-CoA epimerase: fadJ; 3-hydroxyacyl-CoA dehydrogenase / enoyl-CoA hydratase / 3-hydroxybutyryl-CoA epimerase / enoyl-CoA isomerase: fadB.
Step 20: 3-Oxooctanoyl-CoA <=> Hexanoyl-CoA + Acetyl-CoA. Hexanoyl-CoA + Acetyl-CoA <=> CoA + 3-Oxooctanoyl-CoA (R04747, EC 2.3.1.16). Catalysed by acetyl-CoA acyltransferase: fadI, fadA.
Step 21: Hexanoyl-CoA <=> trans-Hex-2-enoyl-CoA. Hexanoyl-CoA + FAD <=> trans-Hex-2-enoyl-CoA + FADH2 (R04751, EC 1.3.99.-). Catalysed by acyl-CoA dehydrogenase: BZ19_241.
Step 22: trans-Hex-2-enoyl-CoA <=> (S)-Hydroxyhexanoyl-CoA. (S)-Hydroxyhexanoyl-CoA <=> trans-Hex-2-enoyl-CoA + H2O (R04749, EC 4.2.1.17). Catalysed by 3-hydroxyacyl-CoA dehydrogenase / enoyl-CoA hydratase / 3-hydroxybutyryl-CoA epimerase: fadJ; 3-hydroxyacyl-CoA dehydrogenase / enoyl-CoA hydratase / 3-hydroxybutyryl-CoA epimerase / enoyl-CoA isomerase: fadB.
Step 23: (S)-Hydroxyhexanoyl-CoA <=> 3-Oxohexanoyl-CoA. (S)-Hydroxyhexanoyl-CoA + NAD+ <=> 3-Oxohexanoyl-CoA + NADH + H+ (R04748, EC 1.1.1.35). Catalysed by 3-hydroxyacyl-CoA dehydrogenase / enoyl-CoA hydratase / 3-hydroxybutyryl-CoA epimerase: fadJ; 3-hydroxyacyl-CoA dehydrogenase / enoyl-CoA hydratase / 3-hydroxybutyryl-CoA epimerase / enoyl-CoA isomerase: fadB.
Step 24: 3-Oxohexanoyl-CoA <=> Butanoyl-CoA + Acetyl-CoA. Acetyl-CoA + Butanoyl-CoA <=> CoA + 3-Oxohexanoyl-CoA (R01177, EC 2.3.1.16). Catalysed by acetyl-CoA acyltransferase: fadI, fadA.
Step 25: Butanoyl-CoA <=> Crotonoyl-CoA. Butanoyl-CoA + FAD <=> FADH2 + Crotonoyl-CoA (R01175, EC 1.3.99.-). Catalysed by acyl-CoA dehydrogenase: BZ19_241.
Step 26: Crotonoyl-CoA <=> (S)-3-Hydroxybutanoyl-CoA. (S)-3-Hydroxybutanoyl-CoA <=> Crotonoyl-CoA + H2O (R03026, EC 4.2.1.17). Catalysed by 3-hydroxyacyl-CoA dehydrogenase / enoyl-CoA hydratase / 3-hydroxybutyryl-CoA epimerase: fadJ; 3-hydroxyacyl-CoA dehydrogenase / enoyl-CoA hydratase / 3-hydroxybutyryl-CoA epimerase / enoyl-CoA isomerase: fadB.
Step 27: (S)-3-Hydroxybutanoyl-CoA <=> Acetoacetyl-CoA. (S)-3-Hydroxybutanoyl-CoA + NAD+ <=> Acetoacetyl-CoA + NADH + H+ (R01975, EC 1.1.1.35). Catalysed by 3-hydroxyacyl-CoA dehydrogenase / enoyl-CoA hydratase / 3-hydroxybutyryl-CoA epimerase: fadJ; 3-hydroxyacyl-CoA dehydrogenase / enoyl-CoA hydratase / 3-hydroxybutyryl-CoA epimerase / enoyl-CoA isomerase: fadB.
Step 28: Acetoacetyl-CoA <=> Acetyl-CoA. 2 Acetyl-CoA <=> CoA + Acetoacetyl-CoA (R00238, EC 2.3.1.16). Catalysed by acetyl-CoA acyltransferase: fadI, fadA.

Tetrahydrofolate biosynthesis, GTP => THF (module M00126, complete in this genome):
Step 1: GTP <=> Formamidopyrimidine nucleoside triphosphate. GTP + H2O <=> Formamidopyrimidine nucleoside triphosphate (R00428, EC 3.5.4.16). Catalysed by GTP cyclohydrolase IA: folE (BZ19_958).
Step 2: Formamidopyrimidine nucleoside triphosphate <=> 2,5-Diaminopyrimidine nucleoside triphosphate. Formamidopyrimidine nucleoside triphosphate + H2O <=> 2,5-Diaminopyrimidine nucleoside triphosphate + Formate (R05046, EC 3.5.4.16). Catalysed by GTP cyclohydrolase IA: folE.
Step 3: 2,5-Diaminopyrimidine nucleoside triphosphate <=> 2,5-Diamino-6-(5'-triphosphoryl-3',4'-trihydroxy-2'-oxopentyl)-amino-4-oxopyrimidine (R05048, EC 3.5.4.16). Catalysed by GTP cyclohydrolase IA: folE.
Step 4: 2,5-Diamino-6-(5'-triphosphoryl-3',4'-trihydroxy-2'-oxopentyl)-amino-4-oxopyrimidine <=> 7,8-Dihydroneopterin 3'-triphosphate. 7,8-Dihydroneopterin 3'-triphosphate + H2O <=> 2,5-Diamino-6-(5'-triphosphoryl-3',4'-trihydroxy-2'-oxopentyl)-amino-4-oxopyrimidine (R04639, EC 3.5.4.16). Catalysed by GTP cyclohydrolase IA: folE.
Step 5: 7,8-Dihydroneopterin 3'-triphosphate <=> Dihydroneopterin phosphate. 7,8-Dihydroneopterin 3'-triphosphate + H2O <=> Dihydroneopterin phosphate + Diphosphate (R04638, EC 3.6.1.67). Catalysed by dihydroneopterin triphosphate diphosphatase: BZ19_1392.
Step 6: Dihydroneopterin phosphate <=> 7,8-Dihydroneopterin. Reaction R04621. No gene is listed for this step.
Alternative to steps 5-6: 7,8-Dihydroneopterin 3'-triphosphate <=> 7,8-Dihydroneopterin. 7,8-Dihydroneopterin 3'-triphosphate + 3 H2O <=> 7,8-Dihydroneopterin + 3 Orthophosphate (R04620, EC 3.1.3.1). Catalysed by alkaline phosphatase: BZ19_1579.
Step 7: 7,8-Dihydroneopterin <=> 6-(Hydroxymethyl)-7,8-dihydropterin. 7,8-Dihydroneopterin <=> Glycolaldehyde + 6-(Hydroxymethyl)-7,8-dihydropterin (R03504, EC 4.1.2.25). Catalysed by 7,8-dihydroneopterin aldolase/epimerase/oxygenase: folB (BZ19_2825).
Step 8: 6-(Hydroxymethyl)-7,8-dihydropterin <=> 6-Hydroxymethyl-7,8-dihydropterin diphosphate. ATP + 6-(Hydroxymethyl)-7,8-dihydropterin <=> AMP + 6-Hydroxymethyl-7,8-dihydropterin diphosphate (R03503, EC 2.7.6.3). Catalysed by 2-amino-4-hydroxy-6-hydroxymethyldihydropteridine diphosphokinase: folK (BZ19_81).
Step 9: From the product of step 7: 6-(Hydroxymethyl)-7,8-dihydropterin <=> Dihydropteroate. 6-(Hydroxymethyl)-7,8-dihydropterin + 4-Aminobenzoate <=> Dihydropteroate + H2O (R03066, EC 2.5.1.15). Catalysed by dihydropteroate synthase: folP (BZ19_3950).
Step 10: From the product of step 8: 6-Hydroxymethyl-7,8-dihydropterin diphosphate <=> Dihydropteroate. 6-Hydroxymethyl-7,8-dihydropterin diphosphate + 4-Aminobenzoate <=> Diphosphate + Dihydropteroate (R03067, EC 2.5.1.15). Catalysed by dihydropteroate synthase: folP.
Step 11: Dihydropteroate <=> Dihydrofolate. ATP + Dihydropteroate + L-Glutamate <=> ADP + Orthophosphate + Dihydrofolate (R02237, EC 6.3.2.12, 6.3.2.17). Catalysed by dihydrofolate synthase / folylpolyglutamate synthase: folC (BZ19_1975).
Step 12: Dihydrofolate <=> Tetrahydrofolate. Tetrahydrofolate + NAD+ <=> Dihydrofolate + NADH + H+ (R00936, EC 1.5.1.3). Catalysed by dihydrofolate reductase: folA (BZ19_4131). Alternatively: Tetrahydrofolate + NADP+ <=> Dihydrofolate + NADPH + H+ (R00939, EC 1.5.1.3). Catalysed by dihydrofolate reductase: folA.

De novo purine biosynthesis, PRPP + glutamine => IMP (module M00048, complete in this genome):
Step 1: 5-Phospho-alpha-D-ribose 1-diphosphate + L-Glutamine <=> 5-Phosphoribosylamine. 5-Phosphoribosylamine + Diphosphate + L-Glutamate <=> L-Glutamine + 5-Phospho-alpha-D-ribose 1-diphosphate + H2O (R01072, EC 2.4.2.14). Catalysed by amidophosphoribosyltransferase: purF (BZ19_1972).
Step 2: 5-Phosphoribosylamine <=> 5'-Phosphoribosylglycinamide. ATP + 5-Phosphoribosylamine + Glycine <=> ADP + Orthophosphate + 5'-Phosphoribosylglycinamide (R04144, EC 6.3.4.13). Catalysed by phosphoribosylamine---glycine ligase: purD (BZ19_3769).
Step 3: 5'-Phosphoribosylglycinamide <=> 5'-Phosphoribosyl-N-formylglycinamide. 10-Formyltetrahydrofolate + 5'-Phosphoribosylglycinamide <=> Tetrahydrofolate + 5'-Phosphoribosyl-N-formylglycinamide (R04325, EC 2.1.2.2). Catalysed by phosphoribosylglycinamide formyltransferase 1: purN (BZ19_2166). Alternatively: Formate + ATP + 5'-Phosphoribosylglycinamide <=> ADP + Orthophosphate + 5'-Phosphoribosyl-N-formylglycinamide (R06974, EC 6.3.1.21). Catalysed by phosphoribosylglycinamide formyltransferase 2: purT (BZ19_1078).
Step 4: 5'-Phosphoribosyl-N-formylglycinamide <=> 2-(Formamido)-N1-(5'-phosphoribosyl)acetamidine. ATP + 5'-Phosphoribosyl-N-formylglycinamide + L-Glutamine + H2O <=> ADP + Orthophosphate + 2-(Formamido)-N1-(5'-phosphoribosyl)acetamidine + L-Glutamate (R04463, EC 6.3.5.3). Catalysed by phosphoribosylformylglycinamidine synthase: purL (BZ19_2247).
Step 5: 2-(Formamido)-N1-(5'-phosphoribosyl)acetamidine <=> Aminoimidazole ribotide. ATP + 2-(Formamido)-N1-(5'-phosphoribosyl)acetamidine <=> ADP + Orthophosphate + Aminoimidazole ribotide (R04208, EC 6.3.3.1). Catalysed by phosphoribosylformylglycinamidine cyclo-ligase: purM (BZ19_2165).
Step 6: Aminoimidazole ribotide <=> 5-Carboxyamino-1-(5-phospho-D-ribosyl)imidazole. ATP + Aminoimidazole ribotide + HCO3- <=> ADP + Orthophosphate + 5-Carboxyamino-1-(5-phospho-D-ribosyl)imidazole (R07404, EC 6.3.4.18). Catalysed by 5-(carboxyamino)imidazole ribonucleotide synthase: purK (BZ19_389).
Step 7: 5-Carboxyamino-1-(5-phospho-D-ribosyl)imidazole <=> 1-(5-Phospho-D-ribosyl)-5-amino-4-imidazolecarboxylate (R07405, EC 5.4.99.18). Catalysed by 5-(carboxyamino)imidazole ribonucleotide mutase: purE (BZ19_390).
Step 8: 1-(5-Phospho-D-ribosyl)-5-amino-4-imidazolecarboxylate <=> 1-(5'-Phosphoribosyl)-5-amino-4-(N-succinocarboxamide)-imidazole. ATP + 1-(5-Phospho-D-ribosyl)-5-amino-4-imidazolecarboxylate + L-Aspartate <=> ADP + Orthophosphate + 1-(5'-Phosphoribosyl)-5-amino-4-(N-succinocarboxamide)-imidazole (R04591, EC 6.3.2.6). Catalysed by phosphoribosylaminoimidazole-succinocarboxamide synthase: purC (BZ19_2150).
Step 9: 1-(5'-Phosphoribosyl)-5-amino-4-(N-succinocarboxamide)-imidazole <=> 1-(5'-Phosphoribosyl)-5-amino-4-imidazolecarboxamide. 1-(5'-Phosphoribosyl)-5-amino-4-(N-succinocarboxamide)-imidazole <=> Fumarate + 1-(5'-Phosphoribosyl)-5-amino-4-imidazolecarboxamide (R04559, EC 4.3.2.2). Catalysed by adenylosuccinate lyase: purB (BZ19_1801).
Step 10: 1-(5'-Phosphoribosyl)-5-amino-4-imidazolecarboxamide <=> 1-(5'-Phosphoribosyl)-5-formamido-4-imidazolecarboxamide. 10-Formyltetrahydrofolate + 1-(5'-Phosphoribosyl)-5-amino-4-imidazolecarboxamide <=> Tetrahydrofolate + 1-(5'-Phosphoribosyl)-5-formamido-4-imidazolecarboxamide (R04560, EC 2.1.2.3). Catalysed by phosphoribosylaminoimidazolecarboxamide formyltransferase / IMP cyclohydrolase: purH (BZ19_3770).
Step 11: 1-(5'-Phosphoribosyl)-5-formamido-4-imidazolecarboxamide <=> IMP. IMP + H2O <=> 1-(5'-Phosphoribosyl)-5-formamido-4-imidazolecarboxamide (R01127, EC 3.5.4.10). Catalysed by phosphoribosylaminoimidazolecarboxamide formyltransferase / IMP cyclohydrolase: purH.

Pentose phosphate pathway (Pentose phosphate cycle) (module M00004, complete in this genome):
Step 1: beta-D-Glucose 6-phosphate <=> D-Glucono-1,5-lactone 6-phosphate. beta-D-Glucose 6-phosphate + NADP+ <=> D-Glucono-1,5-lactone 6-phosphate + NADPH + H+ (R02736, EC 1.1.1.363, 1.1.1.49). Catalysed by glucose-6-phosphate 1-dehydrogenase: zwf (BZ19_1404). Alternatively: beta-D-Glucose 6-phosphate + NAD+ <=> D-Glucono-1,5-lactone 6-phosphate + NADH + H+ (R10907, EC 1.1.1.363). Catalysed by glucose-6-phosphate 1-dehydrogenase: zwf.
Step 2: D-Glucono-1,5-lactone 6-phosphate <=> 6-Phospho-D-gluconate. D-Glucono-1,5-lactone 6-phosphate + H2O <=> 6-Phospho-D-gluconate (R02035, EC 3.1.1.31). Catalysed by 6-phosphogluconolactonase: BZ19_577.
Step 3: 6-Phospho-D-gluconate <=> D-Ribulose 5-phosphate. 6-Phospho-D-gluconate + NADP+ <=> D-Ribulose 5-phosphate + CO2 + NADPH + H+ (R01528, EC 1.1.1.44). Catalysed by 6-phosphogluconate dehydrogenase: gnd (BZ19_991). Alternatively: 6-Phospho-D-gluconate + NAD+ <=> D-Ribulose 5-phosphate + CO2 + NADH + H+ (R10221, EC 1.1.1.343). Catalysed by 6-phosphogluconate dehydrogenase: gnd.
Step 4: D-Ribulose 5-phosphate <=> D-Xylulose 5-phosphate (R01529, EC 5.1.3.1). Catalysed by ribulose-phosphate 3-epimerase: rpe (BZ19_3228).
Step 5: From the product of step 3: D-Ribulose 5-phosphate <=> D-Ribose 5-phosphate. D-Ribose 5-phosphate <=> D-Ribulose 5-phosphate (R01056, EC 5.3.1.6). Catalysed by ribose 5-phosphate isomerase A: rpiA (BZ19_2536), rpiA (BZ19_731); ribose 5-phosphate isomerase B: rpiB (BZ19_127).
Step 6: D-Ribose 5-phosphate + D-Xylulose 5-phosphate <=> Sedoheptulose 7-phosphate + D-Glyceraldehyde 3-phosphate. Sedoheptulose 7-phosphate + D-Glyceraldehyde 3-phosphate <=> D-Ribose 5-phosphate + D-Xylulose 5-phosphate (R01641, EC 2.2.1.1). Catalysed by transketolase: BZ19_164, BZ19_165, tkt (BZ19_2544).
Step 7: Sedoheptulose 7-phosphate + D-Glyceraldehyde 3-phosphate <=> D-Erythrose 4-phosphate + D-Fructose 6-phosphate (R08575, EC 2.2.1.2). Catalysed by transaldolase: tal (BZ19_4110).
Step 8: D-Erythrose 4-phosphate + D-Xylulose 5-phosphate <=> D-Fructose 6-phosphate + D-Glyceraldehyde 3-phosphate. D-Fructose 6-phosphate + D-Glyceraldehyde 3-phosphate <=> D-Erythrose 4-phosphate + D-Xylulose 5-phosphate (R01067, EC 2.2.1.1). Catalysed by transketolase: BZ19_164, BZ19_165, tkt.
Step 9: D-Fructose 6-phosphate <=> alpha-D-Glucose 6-phosphate. alpha-D-Glucose 6-phosphate <=> D-Fructose 6-phosphate (R13199, EC 5.3.1.9). Catalysed by glucose-6-phosphate isomerase: pgi (BZ19_3119).
Step 10: alpha-D-Glucose 6-phosphate <=> beta-D-Glucose 6-phosphate (R02739, EC 5.1.3.15, 5.3.1.9). Catalysed by glucose-6-phosphate 1-epimerase: BZ19_1438; glucose-6-phosphate isomerase: pgi.

Citrate cycle (TCA cycle, Krebs cycle) (module M00009, complete in this genome):
Step 1: Acetyl-CoA + Oxaloacetate <=> Citrate. Citrate + CoA <=> Acetyl-CoA + H2O + Oxaloacetate (R00351, EC 2.3.3.1). Catalysed by citrate synthase: gltA (BZ19_528).
Step 2: Citrate <=> Isocitrate. Citrate <=> cis-Aconitate + H2O (R01325, EC 4.2.1.3). Catalysed by aconitate hydratase: acnA (BZ19_1500); aconitate hydratase 2 / 2-methylisocitrate dehydratase: acnB (BZ19_66). Then: Isocitrate <=> cis-Aconitate + H2O (R01900, EC 4.2.1.3). Catalysed by aconitate hydratase: acnA; aconitate hydratase 2 / 2-methylisocitrate dehydratase: acnB. Alternatively: Citrate <=> Isocitrate (R01324, EC 4.2.1.3). Catalysed by aconitate hydratase: acnA; aconitate hydratase 2 / 2-methylisocitrate dehydratase: acnB.
Step 3: Isocitrate <=> 2-Oxoglutarate. Isocitrate + NADP+ <=> Oxalosuccinate + NADPH + H+ (R01899, EC 1.1.1.42). Catalysed by isocitrate dehydrogenase: icd (BZ19_1796). Then: Oxalosuccinate <=> 2-Oxoglutarate + CO2 (R00268, EC 1.1.1.42). Catalysed by isocitrate dehydrogenase: icd. Alternatively: Isocitrate + NADP+ <=> 2-Oxoglutarate + CO2 + NADPH + H+ (R00267, EC 1.1.1.42). Catalysed by isocitrate dehydrogenase: icd.
Step 4: 2-Oxoglutarate + Enzyme N6-(lipoyl)lysine => [Dihydrolipoyllysine-residue succinyltransferase] S-succinyldihydrolipoyllysine. 2-Oxoglutarate + Thiamin diphosphate <=> 3-Carboxy-1-hydroxypropyl-ThPP + CO2 (R00621, EC 1.2.4.2). Catalysed by 2-oxoglutarate dehydrogenase E1 component: sucA (BZ19_533). Then: 3-Carboxy-1-hydroxypropyl-ThPP + Enzyme N6-(lipoyl)lysine <=> [Dihydrolipoyllysine-residue succinyltransferase] S-succinyldihydrolipoyllysine + Thiamin diphosphate (R03316, EC 1.2.4.2). Catalysed by 2-oxoglutarate dehydrogenase E1 component: sucA. Alternatively: 2-Oxoglutarate + Enzyme N6-(lipoyl)lysine <=> [Dihydrolipoyllysine-residue succinyltransferase] S-succinyldihydrolipoyllysine + CO2 (R01700, EC 1.2.4.2). Catalysed by 2-oxoglutarate dehydrogenase E1 component: sucA.
